De Novo Triacylglycerol Biosynthesis TG(a-21:0/14:0/19:0) (SMP0146198)

Organism: Mus musculus
Category: Metabolite Pathway / Metabolic

Description:
A triglyceride (TG, triacylglycerol, TAG, or triacylglyceride) is an ester derived from glycerol and three fatty acids. Triglycerides are the main constituents of body fat in humans and other animals, as well as vegetable fat. They are also present in the blood to enable the bidirectional transference of adipose fat and blood glucose from the liver, and are a major component of human skin oils. (Wikipedia) De novo biosynthesis of triglycerides is also known as the phosphatidic acid pathway, and it is mainly associated with the liver and adipose tissue. All membrane-localized enzymes are coloured dark green in the image. First, dihydroxyacetone phosphate (or glycerone phosphate) from glycolysis is used by the cytosolic enzyme glycerol-3-phosphate dehydrogenase [NAD(+)] to synthesize sn-glycerol 3-phosphate. Second, the mitochondrial outer membrane enzyme glycerol-3-phosphate acyltransferase esterifies an acyl-group to the sn-1 position of sn-glycerol 3-phosphate to form 1-acyl-sn-glycerol 3-phosphate (lysophosphatidic acid or LPA). The next three steps are localized to the endoplasmic reticulum membrane. The enzyme 1-acyl-sn-glycerol-3-phosphate acyltransferase converts LPA into phosphatidic acid (1,2-diacyl-sn-glycerol 3-phosphate) by esterifying an acyl-group to the sn-2 position of the glycerol backbone. Next, magnesium-dependent phosphatidate phosphatase catalyzes the conversion of phosphatidic acid into diacylglycerol. Last, the enzyme diacylglycerol O-acyltransferase synthesizes triacylglycerol from diacylglycerol and a fatty acyl-CoA.

Reactions among these elements:
1. Dihydroxyacetone phosphate + NADH => Glycerol 3-phosphate + NAD; catalysed by Glycerol-3-phosphate dehydrogenase [NAD(+)], cytoplasmic (Gpd1)
2. Anteisoheneicosanoyl-CoA + Glycerol 3-phosphate => Coenzyme A + LysoPA(a-21:0/0:0); catalysed by Glycerol-3-phosphate acyltransferase (Gpam)
3. LysoPA(a-21:0/0:0) + Tetradecanoyl-CoA  => Coenzyme A + PA(a-21:0/14:0); catalysed by 1-Acyl-sn-glycerol-3-phosphate acyltransferase (Agpat2)
4. PA(a-21:0/14:0) + Water => DG(a-21:0/14:0/0:0) + Phosphate; catalysed by Phosphatidate phosphatase (Lpin1)
5. DG(a-21:0/14:0/0:0) + Nonadecanoyl-CoA => TG(a-21:0/14:0/19:0) + Coenzyme A; catalysed by Diacylglycerol O-acyltransferase

Proteins:
Glycerol-3-phosphate dehydrogenase [NAD(+)], cytoplasmic (Gpd1, P13707)

Metabolites:
Anteisoheneicosanoyl-CoA; Coenzyme A; DG(a-21:0/14:0/0:0); Dihydroxyacetone phosphate; Glycerol 3-phosphate; Hydrogen Ion; LysoPA(a-21:0/0:0); NAD; NADH; Nonadecanoyl-CoA; PA(a-21:0/14:0); Phosphate; Tetradecanoyl-CoA ; TG(a-21:0/14:0/19:0); Water

References:
PMID 3027100, PMID 3755721, PMID 3015943, PMID 1721057, PMID 16682971, PMID 16141072, PMID 9299423, PMID 14656967, PMID 15367102, PMID 11792863, PMID 11138012, PMID 9789033